One subsystem of 2015_03_02_model (marichards/methanococcus), a genome-scale metabolic model of an organism or community that the file does not name: 9 reactions and 4 genes.
The model file names no subsystems; reactions are grouped by the subsystem or pathway that their identifiers have in BiGG, VMH, KEGG or MetaCyc, so a group may be only a fragment of its pathway.

1. Hexaprenyl-pyrophosphate-synthase, EC 2.5.1.83
   3 PPi + all-trans-Hexaprenyl_diphosphate -> 3 Isopentenyldiphosphate + Farnesyldiphosphate  (cytosol)

2. trans,trans-Farnesyl-diphosphate:isopentenyl-diphosphate, EC 2.5.1.29
   Isopentenyldiphosphate + Farnesyldiphosphate -> PPi + Geranylgeranyl_diphosphate  (cytosol)
   Genes: mmp0045

3. Geranyl-diphosphate:isopentenyl-diphosphate geranyltrans-transferase, EC 2.5.1.1, 2.5.1.10, 2.5.1.29
   Isopentenyldiphosphate + Geranyldiphosphate <-> PPi + Farnesyldiphosphate  (cytosol)
   Genes: mmp0045 and mmp0045 and mmp0045

4. Isopentenyl-diphosphate delta3-delta2-isomerase, EC 5.3.3.2
   Isopentenyldiphosphate <-> DMAPP  (cytosol)
   Genes: mmp0043

5. Dimethylallyl-diphosphate:isopentenyl-diphosphate, EC 2.5.1.1, 2.5.1.10, 2.5.1.29
   Isopentenyldiphosphate + DMAPP <-> PPi + Geranyldiphosphate  (cytosol)
   Genes: mmp0045 and mmp0045 and mmp0045

6. (R)-Mevalonate:NADP+ oxidoreductase (CoA acylating), EC 1.1.1.34
   2 H + 2 NADPH + HMG-CoA -> CoA + 2 NADP + Mevalonic_acid  (cytosol)
   Genes: mmp0087

7. ATP:(R)-mevalonate 5-phosphotransferase, EC 2.7.1.36
   ATP + Mevalonic_acid <-> ADP + 5-phosphomevalonate  (cytosol)
   Genes: mmp1335

8. ATP:(R)-5-phosphomevalonate phosphotransferase, EC 2.7.4.2
   ATP + 5-phosphomevalonate -> ADP + 5-diphosphomevalonate  (cytosol)
   Genes: mmp1335

9. ATP:(R)-5-diphosphomevalonate carboxy-lyase (dehydrating), EC 4.1.1.33
   ATP + 5-diphosphomevalonate -> CO2 + Phosphate + ADP + Isopentenyldiphosphate  (cytosol)

Genes: mmp0045, mmp1335, mmp0043, mmp0087

Subsystem: Terpenoid backbone biosynthesis